One subsystem of AGORA2 Bacillus wiedmannii BAG2X1 2, a genome-scale metabolic model of Bacillus wiedmannii BAG2X1 2, version 2.01: 12 reactions and 24 genes.

- D-Erythrose 4-phosphate + H2O + Phosphoenolpyruvate -> 2-Dehydro-3-deoxy-D-arabino-heptonate 7-phosphate + phosphate in the cytosol. 3-deoxy-D-arabino-heptulosonate 7-phosphate synthetase (EC 4.1.2.15), encoded by Bacillus_wiedmannii_BAG2X1_2__.RAST.CDS.2827 and unknown genes.
- 2-Dehydro-3-deoxy-D-arabino-heptonate 7-phosphate -> 3-Dehydroquinate + phosphate in the cytosol. 3-dehydroquinate synthase (EC 4.2.3.4), encoded by Bacillus_wiedmannii_BAG2X1_2__.RAST.CDS.4404.
- 3-Dehydroquinate -> 3-Dehydroshikimate + H2O in the cytosol. 3-dehydroquinate dehydratase, irreversible (EC 4.2.1.10), encoded by Bacillus_wiedmannii_BAG2X1_2__.RAST.CDS.1388.
- 3-Dehydroshikimate + H+ + NADPH <-> NADP+ + Shikimate in the cytosol. shikimate dehydrogenase (EC 1.1.1.25), encoded by Bacillus_wiedmannii_BAG2X1_2__.RAST.CDS.1251.
- ATP + Shikimate -> ADP + H+ + Shikimate 5-phosphate in the cytosol. shikimate kinase (EC 2.7.1.71), encoded by 1053180.3.1336_1.peg.
- Phosphoenolpyruvate + Shikimate 5-phosphate <-> 5-O-(1-Carboxyvinyl)-3-phosphoshikimate + phosphate in the cytosol. 3-phosphoshikimate 1-carboxyvinyltransferase (EC 2.5.1.19), encoded by 1053180.3.2800.peg.
- 5-O-(1-Carboxyvinyl)-3-phosphoshikimate -> chorismate + phosphate in the cytosol. chorismate synthase (EC 4.2.3.5), encoded by 1053180.3.2797_9.peg or 1053180.3.4337_9.peg.
- chorismate -> Prephenate in the cytosol. chorismate mutase (EC 5.4.99.5), encoded by 1053180.3.2796_10.peg.
- L-Arogenate + Oxaloacetate <-> L-aspartate + Prephenate in the cytosol. L-arogenate:2-oxoglutarate aminotransferase (EC 2.6.1.57), encoded by 1053180.3.1851_21.peg or 1053180.3.2677_21.peg or 1053180.3.2798_17_20.peg or 1053180.3.2798_17_20.peg or 1053180.3.3015_21.peg or 1053180.3.3084_21.peg or 1053180.3.3203_21.peg or 1053180.3.3242_21.peg or 1053180.3.3874_21.peg or 1053180.3.4308_16_21.peg or 1053180.3.4308_16_21.peg or 1053180.3.4335_17_20.peg or 1053180.3.4335_17_20.peg or 1053180.3.5517_21.peg or 1053180.3.656_21.peg or 1053180.3.661_21.peg.
- H+ + Prephenate -> CO2 + H2O + keto-phenylpyruvate in the cytosol. prephenate dehydratase (EC 4.2.1.51), encoded by 1053180.3.1140_13.peg.
- 2-Oxoglutarate + L-phenylalanine <-> L-glutamate + keto-phenylpyruvate in the cytosol. Phenylalanine Transaminase (EC 2.6.1.1, 2.6.1.42, 2.6.1.5, 2.6.1.57, 2.6.1.58, 2.6.1.9), encoded by 1053180.3.1851_21.peg or 1053180.3.2677_21.peg or 1053180.3.2798_17_20.peg or 1053180.3.2798_17_20.peg or 1053180.3.3015_21.peg or 1053180.3.3084_21.peg or 1053180.3.3203_21.peg or 1053180.3.3242_21.peg or 1053180.3.3874_21.peg or 1053180.3.4308_16_21.peg or 1053180.3.4308_16_21.peg or 1053180.3.4335_17_20.peg or 1053180.3.4335_17_20.peg or 1053180.3.5517_21.peg or 1053180.3.656_21.peg or 1053180.3.661_21.peg.
- O2 + keto-phenylpyruvate -> 2-Hydroxyphenylacetate + CO2 in the cytosol. Phenylpyruvate:Oxygen Oxidoreductase (Hydroxylating, Decarboxylating) (EC 1.13.11.27), encoded by Bacillus_wiedmannii_BAG2X1_2__.RAST.CDS.5632.

Subsystem: Phenylalanine metabolism